Terrisporobacter.1_gf (freiburgermsu/MSCommunity): biotin biosynthesis I
Organism: an organism or community that the file does not name
8 reactions and 6 genes.
The model file names no subsystems; reactions are grouped by the subsystem or pathway that their identifiers have in BiGG, VMH, KEGG or MetaCyc, so a group may be only a fragment of its pathway.

- Malonyl-acyl-carrierprotein- + Malonyl-acp-methyl-ester <=> CO2 + ACP + 3-Ketoglutaryl-ACP-methyl-ester in the cytosol. 3-oxo-glutaryl-[acp] methyl ester synthase, encoded by a039c1ac15b3f4bc5cf1db8a5f1cc0fd_2231.
- NADPH + H+ + 3-Ketoglutaryl-ACP-methyl-ester <=> NADP + 3-Hydroxyglutaryl-ACP-methyl-ester in the cytosol. 3-oxo-glutaryl-[acp] methyl ester reductase (EC 1.1.1.100), encoded by a039c1ac15b3f4bc5cf1db8a5f1cc0fd_3047.
- 3-Hydroxyglutaryl-ACP-methyl-ester => H2O + Enoylglutaryl-ACP-methyl-esters in the cytosol. RXN-11477 (EC 4.2.1.59), encoded by a039c1ac15b3f4bc5cf1db8a5f1cc0fd_1663.
- NADPH + H+ + Enoylglutaryl-ACP-methyl-esters <=> NADP + Glutaryl-ACP-methyl-esters in the cytosol. RXN-11478 (EC 1.3.1.10), encoded by a039c1ac15b3f4bc5cf1db8a5f1cc0fd_6123.
- NADPH + H+ + 3-Ketopimeloyl-ACP-methyl-esters <=> NADP + 3-hydroxypimeloyl-ACP-methyl-esters in the cytosol. 3-oxo-pimeloyl-[acp] methyl ester reductase (EC 1.1.1.100), encoded by a039c1ac15b3f4bc5cf1db8a5f1cc0fd_3047.
- 3-hydroxypimeloyl-ACP-methyl-esters => H2O + Enoylpimeloyl-ACP-methyl-esters in the cytosol. RXN-11481 (EC 4.2.1.59), encoded by a039c1ac15b3f4bc5cf1db8a5f1cc0fd_1663.
- NADPH + H+ + Enoylpimeloyl-ACP-methyl-esters <=> NADP + O-[S-(6-methoxycarbonylhexanoyl)pantetheine-4'-phosphoryl]-L-serine(1-) residue in the cytosol. RXN-11482 (EC 1.3.1.10), encoded by a039c1ac15b3f4bc5cf1db8a5f1cc0fd_2164 and a039c1ac15b3f4bc5cf1db8a5f1cc0fd_6123.
- 2 S-Adenosyl-L-methionine + L-Cysteine + Dethiobiotin => L-Alanine + 2 L-Methionine + BIOT + 2 5'-Deoxyadenosine in the cytosol. biotin synthase (EC 2.8.1.6), encoded by a039c1ac15b3f4bc5cf1db8a5f1cc0fd_2947.